L-arginine biosynthesis IV (archaebacteria) in an organism or community that the file does not name
Subsystem of L_lactis_3A (DriesClose/Validation-PaRMMoSaHN), a genome-scale metabolic model of an organism or community that the file does not name. It holds 5 reactions and 7 genes.

reaction | equation | compartment | EC | gene rule | PMID
hydrogen-carbonate:L-glutamine amido-ligase (ADP-forming, carbamate-phosphorylating) | H2O + 2 ATP + L-Glutamine + H2CO3 => Phosphate + 2 H+ + 2 ADP + L-Glutamate + Carbamoylphosphate | cytosol | 6.3.5.5, 2.7.2.9 | EABAIN_07310 and EABAIN_08630 | -
Carbamoyl-phosphate:L-ornithine carbamoyltransferase | Carbamoylphosphate + Ornithine => Phosphate + H+ + Citrulline | cytosol | 2.1.3.3 | EABAIN_04330 or EABAIN_09205 or EABAIN_11300 | -
L-Citrulline:L-aspartate ligase (AMP-forming) | ATP + Citrulline + L-Aspartate => PPi + 2 H+ + AMP + L-Argininosuccinate | cytosol | 6.3.4.5 | EABAIN_00530 | -
2-(Nomega-L-arginino)succinate arginine-lyase (fumarate-forming) | L-Argininosuccinate <=> L-Arginine + Fumarate | cytosol | 4.3.2.1 | EABAIN_00535 | -
rxn07456 | 2 ATP + NH3 + H2CO3 => Phosphate + 2 H+ + 2 ADP + Carbamoylphosphate | cytosol | 6.3.5.5, 2.7.2.9 | EABAIN_07310 and EABAIN_08630 | -